One subsystem of AGORA2 Escherichia coli KTE122, a genome-scale metabolic model of Escherichia coli KTE122, version 2.01: 6 reactions and 2 genes.

- Cholate + Nicotinamide adenine dinucleotide ⇌ 3alpha,12alpha-Dihydroxy-7-oxo-5beta-cholanate + proton + Nicotinamide adenine dinucleotide - reduced in the cytosol. 7-alpha-hydroxysteroid dehydrogenase, no gene assigned.
- Cholate [periplasm] + Nicotinamide adenine dinucleotide [cytosol] ⇌ 3alpha,12alpha-Dihydroxy-7-oxo-5beta-cholanate [periplasm] + proton [cytosol] + Nicotinamide adenine dinucleotide - reduced [cytosol]. 7-alpha hydroxysteroid dehydrogenase, NAD+ dependent, cholate specific, periplasmatic, no gene assigned.
- chenodeoxycholate [periplasm] + Nicotinamide adenine dinucleotide [cytosol] ⇌ 7-Dehydrochenodeoxycholate [periplasm] + proton [cytosol] + Nicotinamide adenine dinucleotide - reduced [cytosol]. 7-alpha hydroxysteroid dehydrogenase, NAD+ dependent, chenodeoxycholate specific, periplasmatic, no gene assigned.
- Glycodeoxycholic Acid + Water → deoxycholic acid + Glycine + proton in the periplasm. Glycodeoxycholate hydrolysis by bile salt hydrolase (EC 3.5.1.24), periplasmatic, no gene assigned.
- 3alpha,7alpha,12alpha,24-Tetrahydroxy-5beta-cholestanoyl-CoA + Nicotinamide adenine dinucleotide ⇌ 3alpha,7alpha,12alpha-trihydroxy-24-oxo-5beta-cholestan-26-oyl-CoA(4-) + proton + Nicotinamide adenine dinucleotide - reduced in the cytosol. rxn03289, encoded by WIK_RS22565 or WIK_RS06675.
- Water + Taurodeoxycholic acid → deoxycholic acid + Taurine in the periplasm. Taurodeoxycholate hydrolysis by bile salt hydrolase (EC 3.5.1.24), periplasmatic, no gene assigned.

Subsystem: Bile acid metabolism